A KEGG organism pathway
Organism: Mycobacterium tuberculosis variant bovis BCG Tokyo 172 (Prokaryotes > Bacteria > Actinomycetota > Mycobacterium)
Projected from a reference pathway through KEGG orthologs, so not all of it need apply to this organism.

Reactions
* cis-4-Hydroxy-D-proline => 1-Pyrroline-4-hydroxy-2-carboxylate. cis-4-Hydroxy-D-proline + Oxygen <=> 1-Pyrroline-4-hydroxy-2-carboxylate + Hydrogen peroxide (R04221, EC 1.4.3.3). Catalysed by D-amino-acid oxidase: aao (JTY_1928).
* D-Ornithine => 5-Amino-2-oxopentanoic acid. D-Ornithine + H2O + Oxygen <=> 5-Amino-2-oxopentanoic acid + Ammonia + Hydrogen peroxide (R02457, EC 1.4.3.3). Catalysed by D-amino-acid oxidase: aao.
* D-Arginine => 5-Guanidino-2-oxopentanoate. D-Arginine + H2O + Oxygen <=> 5-Guanidino-2-oxopentanoate + Ammonia + Hydrogen peroxide (R02923, EC 1.4.3.3). Catalysed by D-amino-acid oxidase: aao.
* L-Alanine <=> D-Alanine (R00401, EC 5.1.1.1). Catalysed by alanine racemase: alr (JTY_3493).
* D-Alanine => D-Alanyl-D-alanine. ATP + 2 D-Alanine <=> ADP + Orthophosphate + D-Alanyl-D-alanine (R01150, EC 6.3.2.4). Catalysed by D-alanine-D-alanine ligase: ddl (JTY_2997).
* D-Glutamine => D-Glutamate. D-Glutamine + H2O <=> D-Glutamate + Ammonia (R01579, EC 3.5.1.2). Catalysed by phosphoribosylformylglycinamidine synthase subunit PurQ / glutaminase: purQ (JTY_0811).
* D-Glutamate => UDP-N-acetylmuramoyl-L-alanyl-D-glutamate. ATP + UDP-N-acetylmuramoyl-L-alanine + D-Glutamate <=> ADP + Orthophosphate + UDP-N-acetylmuramoyl-L-alanyl-D-glutamate (R02783, EC 6.3.2.9). Catalysed by UDP-N-acetylmuramoylalanine--D-glutamate ligase: murD (JTY_2166).
* L-Glutamate <=> D-Glutamate (R00260, EC 5.1.1.3). Catalysed by glutamate racemase: murI (JTY_1374).
* D-Proline => 1-Pyrroline-2-carboxylate. D-Proline + Oxygen <=> 1-Pyrroline-2-carboxylate + Hydrogen peroxide (R02894, EC 1.4.3.3). Catalysed by D-amino-acid oxidase: aao.
* LL-2,6-Diaminoheptanedioate <=> meso-2,6-Diaminoheptanedioate (R02735, EC 5.1.1.7). Catalysed by diaminopimelate epimerase: dapF (JTY_2733).
* meso-2,6-Diaminoheptanedioate => L-Lysine. meso-2,6-Diaminoheptanedioate <=> L-Lysine + CO2 (R00451, EC 4.1.1.20). Catalysed by diaminopimelate decarboxylase: lysA (JTY_1328).

This pathway is D-Amino acid metabolism - Mycobacterium tuberculosis variant bovis BCG Tokyo 172.
KEGG pathway mbt00470
Class: Metabolism > Metabolism of other amino acids
